Cardiolipin Biosynthesis CL(15:1(11Z)/15:1(9Z)/18:1(9Z)/22:0) (SMP0011144, PW012002)

Organism: Saccharomyces cerevisiae
Category: Metabolite Pathway / Metabolic

Summary
The biosynthesis of cardiolipin (CL) begins in the endoplasmic reticulum. Glycerone phosphate interacts with an NADPH resulting in the release of NADP and glycerol 3-phosphate. Glycerol 3-phosphate reacts with glycerol-3-phosphate O-acyltransferase resulting in the release of 1-acyl-sn-glycerol 3-phosphate (lysophosphatidic acid or LysoPA). The resulting compound reacts with an acyl-CoA via lysophosphatidate acyltransferase, resulting in the release of a phosphatidic acid (PA or 1,2-diacyl-sn-glycerol 3-phosphate). Phosphatidic acid is transported to the mitochondrial outer membrane. Once in, it gets transported into the mitochondrial inner membrane. The phosphatidic acid reacts with cytidine triphosphate through a phosphatidate cytidyltransferase resulting in the release of a CDP-diacylglycerol (CDP-DG). The resulting compound reacts with a glycerol 3-phosphate through a CDP-diacylglycerol-glycerol-3-phosphate 3-phosphatidyltransferase resulting in the release of cytidine monophosphate and phosphatidylglycerophosphate (PGP). PGP reacts with phosphatidylglycerophosphatase GEP4 resulting in the release of phosphatidylglycerol (PG). PG reacts with a CDP-DG through a cardiolipin synthase resulting in the release of CL and cytidine monophosphate. Cardiolipin remodelling begins with the removal of an acyl chain to form 1-monolysocardiolipin (1-MLCL) via the lipase Cld1p. This is followed by the enzyme Taz1p transferring an acyl chain from a phospholipid (e.g. phosphatidylcholine) to reform cardiolipin.

Proteins
Glycerol-3-phosphate O-acyltransferase 2 (GPT2, P36148); Glycerol-3-phosphate O-acyltransferase 1 (SCT1, P32784); acyl-CoA:lyso-phospholipid acyltransferase (ALE1, Q08548); Probable 1-acyl-sn-glycerol-3-phosphate acyltransferase (SLC1, P33333); Lipase 4 (TGL4, P36165); Lysophosphatidic acid:oleoyl-CoA acyltransferase 1 (LOA1, Q06508); Lipase 5 (TGL5, Q12043); CDP-diacylglycerol--glycerol-3-phosphate 3-phosphatidyltransferase (PGS1, P25578); Phosphatidate cytidylyltransferase, mitochondrial (TAM41, P53230); Phosphatidylglycerophosphatase GEP4, mitochondrial (GEP4, P38812); Protein UPS1, mitochondrial (UPS1, Q05776); Mitochondrial distribution and morphology protein 34 (MDM34, P53083); Phosphatidate cytidylyltransferase (CDS1, P38221); Mitochondrial distribution and morphology protein 35 (MDM35, O60200); Maintenance of mitochondrial morphology protein 1 (MMM1, P41800); Mitochondrial distribution and morphology protein 10 (MDM10, P18409); Mitochondrial distribution and morphology protein 12 (MDM12, Q92328); Cardiolipin synthase (CMP-forming) (CRD1, Q07560); lipase Cldp1 (CENPK1137D_3078, N1P9W4); transacylase Taz1p (CENPK1137D_1833, N1NWI7)

Metabolites
(2E)-Hexadecenoyl-CoA; 1-MLCL(0:0/16:0/16:0/16:0); 1-palmitoylglycerol 3-phosphate; 2-MLCL(16:0/16:0/16:0/0:0); CDP-DG(15:1(11Z)/15:1(9Z)); CDP-DG(18:1(9Z)/22:0); CL(15:1(11Z)/15:1(9Z)/18:1(9Z)/22:0); Coenzyme A; Cytidine monophosphate; Cytidine triphosphate; Glycerol 3-phosphate; Glycerone phosphate; Hydrogen Ion; NADP; NADPH; PA(15:1(11Z)/15:1(9Z)); PG(15:1(11Z)/15:1(9Z)); PGP(15:1(11Z)/15:1(9Z)); Palmityl-CoA; Phosphate; Pyrophosphate; Water

Reactions
1. Hydrogen Ion + Glycerone phosphate + NADPH => NADP + Glycerol 3-phosphate
2. (2E)-Hexadecenoyl-CoA + Glycerol 3-phosphate => Coenzyme A + 1-palmitoylglycerol 3-phosphate; catalyst: Glycerol-3-phosphate O-acyltransferase (GPT2, SCT1)
3. Palmityl-CoA + 1-palmitoylglycerol 3-phosphate => Coenzyme A + PA(15:1(11Z)/15:1(9Z)); catalyst: oleoyl-CoA: lysophosphatidate acyltransferase (LOA1, ALE1, TGL4, SLC1, TGL5)
4. Transport: PA(15:1(11Z)/15:1(9Z)) [Endoplasmic Reticulum] => PA(15:1(11Z)/15:1(9Z)) [Mitochondrial Outer Membrane]; transporter: ERMES COMPLEX (MMM1, MDM12, MDM10, MDM34)
5. Transport: PA(15:1(11Z)/15:1(9Z)) [Mitochondrial Outer Membrane] => PA(15:1(11Z)/15:1(9Z)) [Inner Membrane]; transporter: Ups1/Mdm35p heterodimer (UPS1, MDM35)
6. Cytidine triphosphate + PA(15:1(11Z)/15:1(9Z)) + Hydrogen Ion => CDP-DG(15:1(11Z)/15:1(9Z)) + Pyrophosphate; catalyst: Phosphatidate cytidylyltransferase (CDS1, TAM41); EC 2.7.7.41
7. CDP-DG(15:1(11Z)/15:1(9Z)) + Glycerol 3-phosphate => Cytidine monophosphate + Hydrogen Ion + PGP(15:1(11Z)/15:1(9Z)); catalyst: CDP-diacylglycerol--glycerol-3-phosphate 3-phosphatidyltransferase (PGS1); EC 2.7.8.5
8. Water + PGP(15:1(11Z)/15:1(9Z)) => PG(15:1(11Z)/15:1(9Z)) + Phosphate; catalyst: Phosphatidylglycerophosphatase GEP4, mitochondrial (GEP4); EC 3.1.3.27
9. PG(15:1(11Z)/15:1(9Z)) + CDP-DG(18:1(9Z)/22:0) => Cytidine monophosphate + Hydrogen Ion + CL(15:1(11Z)/15:1(9Z)/18:1(9Z)/22:0); catalyst: Cardiolipin synthase (CMP-forming) (CRD1); EC 2.7.8.41
10. CL(15:1(11Z)/15:1(9Z)/18:1(9Z)/22:0) => CL(15:1(11Z)/15:1(9Z)/18:1(9Z)/22:0) (the change is not specified)
11. CL(15:1(11Z)/15:1(9Z)/18:1(9Z)/22:0) => 1-MLCL(0:0/16:0/16:0/16:0); catalyst: lipase Cldp1 (CENPK1137D_3078)
12. 1-MLCL(0:0/16:0/16:0/16:0) => 2-MLCL(16:0/16:0/16:0/0:0)
13. 2-MLCL(16:0/16:0/16:0/0:0) => 2-MLCL(16:0/16:0/16:0/0:0) (the change is not specified)
14. 2-MLCL(16:0/16:0/16:0/0:0) => CL(15:1(11Z)/15:1(9Z)/18:1(9Z)/22:0); catalyst: transacylase Taz1p (CENPK1137D_1833)

References
PMID 8196651, PMID 7961476, PMID 15210723, PMID 7476212, PMID 8789261, PMID 9169874, PMID 11544256, PMID 8196765, PMID 24374639, PMID 7608137, PMID 1332308, PMID 8972579, PMID 8203164